A KEGG organism pathway
Organism: Sphingopyxis sp. QXT-31 (Prokaryotes > Bacteria > Alphaproteobacteria > Sphingopyxis)
Derived from the reference map by orthology, which does not show that the pathway is active here.

Reaction sequence 1:
1) 3-Phospho-D-glycerate => 3-Phosphonooxypyruvate. 3-Phospho-D-glycerate + NAD+ <=> 3-Phosphonooxypyruvate + NADH + H+ (R01513, EC 1.1.1.95). Catalysed by D-3-phosphoglycerate dehydrogenase / 2-oxoglutarate reductase: BWQ93_19870.
2) 3-Phosphonooxypyruvate => O-Phospho-L-serine. O-Phospho-L-serine + 2-Oxoglutarate <=> 3-Phosphonooxypyruvate + L-Glutamate (R04173, EC 2.6.1.52). Catalysed by phosphoserine aminotransferase: BWQ93_19875.
3) O-Phospho-L-serine => L-Serine. O-Phospho-L-serine + H2O <=> L-Serine + Orthophosphate (R00582, EC 3.1.3.3). Catalysed by phosphoserine phosphatase: BWQ93_01515.

Further reactions:
  Glycine => L-Serine. 5,10-Methylenetetrahydrofolate + Glycine + H2O <=> Tetrahydrofolate + L-Serine (R00945, EC 2.1.2.1). Catalysed by glycine hydroxymethyltransferase: glyA (BWQ93_03940).
  2-Phospho-D-glycerate <=> Phosphoenolpyruvate. 2-Phospho-D-glycerate <=> Phosphoenolpyruvate + H2O (R00658, EC 4.2.1.11). Catalysed by enolase 1/2/3: BWQ93_04080, BWQ93_06760.
  Phosphoenolpyruvate => Oxaloacetate. Orthophosphate + Oxaloacetate <=> H2O + Phosphoenolpyruvate + CO2 (R00345, EC 4.1.1.31). Catalysed by phosphoenolpyruvate carboxylase: BWQ93_14655.
  Oxaloacetate => (S)-Malate. (S)-Malate + NAD+ <=> Oxaloacetate + NADH + H+ (R00342, EC 1.1.1.37). Catalysed by malate dehydrogenase: BWQ93_11265.
  Acetate <=> Acetyl-CoA. ATP + Acetate + CoA <=> AMP + Diphosphate + Acetyl-CoA (R00235, EC 6.2.1.1). Catalysed by acetyl-CoA synthetase: BWQ93_10930.
  (2R)-3-Sulfolactate => 3-Sulfopyruvate. (2R)-3-Sulfolactate + NAD+ <=> 3-Sulfopyruvate + NADH + H+ (R07136, EC 1.1.1.37). Catalysed by malate dehydrogenase: BWQ93_11265.
  Glycerone phosphate <=> D-Fructose 1,6-bisphosphate. D-Fructose 1,6-bisphosphate <=> Glycerone phosphate + D-Glyceraldehyde 3-phosphate (R01068, EC 4.1.2.13). Catalysed by fructose-bisphosphate aldolase, class I: BWQ93_04970.
  D-Fructose 1,6-bisphosphate => D-Fructose 6-phosphate. D-Fructose 1,6-bisphosphate + H2O <=> D-Fructose 6-phosphate + Orthophosphate (R00762, EC 3.1.3.11). Catalysed by fructose-1,6-bisphosphatase II / sedoheptulose-1,7-bisphosphatase: BWQ93_16760.
  L-Serine => 5,10-Methylenetetrahydromethanopterin. L-Serine + 5,6,7,8-Tetrahydromethanopterin <=> 5,10-Methylenetetrahydromethanopterin + Glycine + H2O (R09099, EC 2.1.2.1). Catalysed by glycine hydroxymethyltransferase: glyA.
  2-Phospho-D-glycerate <=> 3-Phospho-D-glycerate (R01518, EC 5.4.2.11). Catalysed by 2,3-bisphosphoglycerate-dependent phosphoglycerate mutase: gpmA (BWQ93_16020).
  S-(Hydroxymethyl)glutathione => S-Formylglutathione. S-(Hydroxymethyl)glutathione + NAD+ <=> S-Formylglutathione + NADH + H+ (R06983, EC 1.1.1.284). Catalysed by S-(hydroxymethyl)glutathione dehydrogenase / alcohol dehydrogenase: BWQ93_12165, BWQ93_14695.
  S-Formylglutathione => Formate. S-Formylglutathione + H2O <=> Formate + Glutathione (R00527, EC 3.1.2.12). Catalysed by S-formylglutathione hydrolase: BWQ93_12140.

Name of this pathway: Methane metabolism - Sphingopyxis sp. QXT-31
KEGG pathway sphq00680
Class: Metabolism > Energy metabolism

Methane is metabolized principally by methanotrophs and methanogens in the global carbon cycle. Methanotrophs consume methane as the only source of carbon, while methanogens produce methane as a metabolic byproduct. Methylotrophs, which are microorganisms that can obtain energy for growth by oxidizing one-carbon compounds, such as methanol and methane, are situated between methanotrophs and methanogens. Methanogens can obtain energy for growth by converting a limited number of substrates to methane under anaerobic conditions. Three types of methanogenic pathways are known: CO2 to methane, methanol to methane, and acetate to methane. Methanogens use 2-mercaptoethanesulfonate (CoM; coenzyme M) as the terminal methyl carrier in methanogenesis and have four enzymes for CoM biosynthesis. Coenzyme B-Coenzyme M heterodisulfide reductase (Hdr), requiring for the final reaction steps of methanogenic pathway, is divided into two types: cytoplasmic HdrABC in most methanogens and membrane-bound HdrED in Methanosarcina species. In methanotrophs and methyltrophs methane is oxidized to form formaldehyde, which is at the diverging point for further oxidation to CO2 for energy source and assimilation for biosynthesis. There are three pathways that convert formaldehyde to C2 or C3 compounds: serine pathway, ribulose monophosphate pathway, and xylulose monophosphate pathway. The first two pathways are found in prokaryotes and the third is found in yeast. As a special case of methylotrophs, various amines can be used as carbon sources in trimethylamine metabolism.

Modules complete in this genome:
  Serine biosynthesis, glycerate-3P => serine (M00020)
